# Cardiolipin Biosynthesis CL(16:0/19:0/22:0/24:0) (SMP0206845)

Organism: Homo sapiens
Category: Metabolite Pathway / Metabolic

## Reactions among these elements
1. Dihydroxyacetone phosphate + NADH => Glycerol 3-phosphate + NAD; catalysed by Glycerol-3-phosphate dehydrogenase [NAD(+)], cytoplasmic (GPD1)

## Proteins
Glycerol-3-phosphate dehydrogenase [NAD(+)], cytoplasmic (GPD1, P21695); 1-Acyl-sn-glycerol-3-phosphate acyltransferase epsilon (AGPAT5, Q9NUQ2); Phosphatidate cytidylyltransferase 2 (CDS2, O95674); CDP-diacylglycerol--glycerol-3-phosphate 3-phosphatidyltransferase, mitochondrial (PGS1, Q32NB8); Phosphatidylglycerophosphatase and protein-tyrosine phosphatase 1 (PTPMT1, Q8WUK0); Cardiolipin synthase (CRLS1, Q9UJA2); Glycerol-3-phosphate acyltransferase

## Genes in the diagram
GPAM

## Metabolites
CDP-DG(22:0/24:0); Coenzyme A; Cytidine monophosphate; Cytidine triphosphate; Dihydroxyacetone phosphate; Glycerol 3-phosphate; Hydrogen Ion; LysoPA(16:0/0:0); NAD; NADH; Nonadecanoyl-CoA; PG(16:0/16:0); PGP(16:0/19:0); Phosphate; Pyrophosphate; Water

## Description
Cardiolipin (CL) is an important component of the inner mitochondrial membrane where it constitutes about 20% of the total lipid composition. It is essential for the optimal function of numerous enzymes that are involved in mitochondrial energy metabolism (Wikipedia). Cardiolipin biosynthesis occurs mainly in the mitochondria, but there also exists an alternative synthesis route for CDP-diacylglycerol that takes place in the endoplasmic reticulum. This second route may supplement this pathway. All membrane-localized enzymes are coloured dark green in the image. First, dihydroxyacetone phosphate (or glycerone phosphate) from glycolysis is used by the cytosolic enzyme glycerol-3-phosphate dehydrogenase [NAD(+)] to synthesize sn-glycerol 3-phosphate. Second, the mitochondrial outer membrane enzyme glycerol-3-phosphate acyltransferase esterifies an acyl-group to the sn-1 position of sn-glycerol 3-phosphate to form 1-acyl-sn-glycerol 3-phosphate (lysophosphatidic acid or LPA). Third, the enzyme 1-acyl-sn-glycerol-3-phosphate acyltransferase converts LPA into phosphatidic acid (PA or 1,2-diacyl-sn-glycerol 3-phosphate) by esterifying an acyl-group to the sn-2 position of the glycerol backbone. PA is then transferred to the inner mitochondrial membrane to continue cardiolipin synthesis. Fourth, magnesium-dependent phosphatidate cytidylyltransferase catalyzes the conversion of PA into CDP-diacylglycerol. Fifth, CDP-diacylglycerol--glycerol-3-phosphate 3-phosphatidyltransferase synthesizes phosphatidylglycerophosphate (PGP). Sixth, phosphatidylglycerophosphatase and protein-tyrosine phosphatase dephosphorylates PGP to form phosphatidylglycerol (PG). Last, cardiolipin synthase catalyzes the synthesis of cardiolipin by transferring a phosphatidyl group from a second CDP-diacylglycerol to PG. It requires a divalent metal cation cofactor.

## References
PMID 16678169, PMID 21173190, PMID 22409430, PMID 16460752, PMID 24549054, PMID 7772607, PMID 14702039, PMID 17974005